Pathway: Biosynthesis of secondary metabolites - Cynoglossus semilaevis (tongue sole) (part 1 of 3)
KEGG pathway csem01110
Organism: Cynoglossus semilaevis (tongue sole) (Eukaryotes > Animals > Fishes > other Teleostei)
Genes are placed on KEGG's reference pathway by orthology. The organism may not use every step.
Class: Pathway map

[Heme biosynthesis, animals and fungi, glycine => heme (module M00868, complete in this genome)]
(1) Glycine <=> 5-Aminolevulinate. Succinyl-CoA + Glycine <=> 5-Aminolevulinate + CoA + CO2 (R00830, EC 2.3.1.37). Catalysed by 5-aminolevulinate synthase: alas2 (103384928), 103385437, alas1 (103386369).
(2) 5-Aminolevulinate <=> Porphobilinogen. 2 5-Aminolevulinate <=> Porphobilinogen + 2 H2O (R00036, EC 4.2.1.24). Catalysed by porphobilinogen synthase: alad (103389029).
(3) Porphobilinogen <=> Hydroxymethylbilane. 4 Porphobilinogen + H2O <=> Hydroxymethylbilane + 4 Ammonia (R00084, EC 2.5.1.61). Catalysed by hydroxymethylbilane synthase: hmbs (103377795).
(4) Hydroxymethylbilane <=> Uroporphyrinogen III. Hydroxymethylbilane <=> Uroporphyrinogen III + H2O (R03165, EC 4.2.1.75). Catalysed by uroporphyrinogen-III synthase: uros (103381639).
(5) Uroporphyrinogen III <=> Coproporphyrinogen III. Uroporphyrinogen III <=> Coproporphyrinogen III + 4 CO2 (R03197, EC 4.1.1.37). Catalysed by uroporphyrinogen decarboxylase: urod (103396667).
(6) Coproporphyrinogen III <=> Protoporphyrinogen IX. Coproporphyrinogen III + Oxygen <=> Protoporphyrinogen IX + 2 CO2 + 2 H2O (R03220, EC 1.3.3.3). Catalysed by coproporphyrinogen III oxidase: cpox (103392985).
(7) Protoporphyrinogen IX <=> Protoporphyrin. Protoporphyrinogen IX + 3 Oxygen <=> Protoporphyrin + 3 Hydrogen peroxide (R03222, EC 1.3.3.4). Catalysed by protoporphyrinogen/coproporphyrinogen III oxidase: ppox (103388720).
(8) Protoporphyrin <=> Heme. Protoporphyrin + Fe2+ <=> Heme + 2 H+ (R00310, EC 4.98.1.1). Catalysed by protoporphyrin/coproporphyrin ferrochelatase: fech (103389053).

[C5 isoprenoid biosynthesis, mevalonate pathway (module M00095, complete in this genome)]
(1) Acetyl-CoA <=> Acetoacetyl-CoA. 2 Acetyl-CoA <=> CoA + Acetoacetyl-CoA (R00238, EC 2.3.1.16, 2.3.1.9). Catalysed by acetyl-CoA C-acetyltransferase: acat2 (103380968), acat1 (103394803); acetyl-CoA acyltransferase 2: 103397146, acaa2 (103397771); acetyl-CoA acyltransferase: hadhb (103381162); acetyl-CoA acyltransferase 1: acaa1 (103383387).
(2) Acetoacetyl-CoA + Acetyl-CoA <=> (S)-3-Hydroxy-3-methylglutaryl-CoA. (S)-3-Hydroxy-3-methylglutaryl-CoA + CoA <=> Acetyl-CoA + H2O + Acetoacetyl-CoA (R01978, EC 2.3.3.10). Catalysed by hydroxymethylglutaryl-CoA synthase: hmgcs1 (103389147).
(3) (S)-3-Hydroxy-3-methylglutaryl-CoA <=> (R)-Mevalonate. (R)-Mevalonate + CoA + 2 NADP+ <=> (S)-3-Hydroxy-3-methylglutaryl-CoA + 2 NADPH + 2 H+ (R02082, EC 1.1.1.34). Catalysed by hydroxymethylglutaryl-CoA reductase (NADPH): 103389902, hmgcra (103397369).
(4) (R)-Mevalonate <=> (R)-5-Phosphomevalonate. ATP + (R)-Mevalonate <=> ADP + (R)-5-Phosphomevalonate (R02245, EC 2.7.1.36). Catalysed by mevalonate kinase: mvk (103397314).
(5) (R)-5-Phosphomevalonate <=> (R)-5-Diphosphomevalonate. ATP + (R)-5-Phosphomevalonate <=> ADP + (R)-5-Diphosphomevalonate (R03245, EC 2.7.4.2). Catalysed by phosphomevalonate kinase: pmvk (103388043).
(6) (R)-5-Diphosphomevalonate <=> Isopentenyl diphosphate. ATP + (R)-5-Diphosphomevalonate <=> ADP + Orthophosphate + Isopentenyl diphosphate + CO2 (R01121, EC 4.1.1.33). Catalysed by diphosphomevalonate decarboxylase: mvda (103379181).
(7) Isopentenyl diphosphate <=> Dimethylallyl diphosphate (R01123, EC 5.3.3.2). Catalysed by isopentenyl-diphosphate Delta-isomerase: idi1 (103377048).

[C10-C20 isoprenoid biosynthesis, non-plant eukaryotes (module M00367, complete in this genome)]
(1) Dimethylallyl diphosphate + Isopentenyl diphosphate <=> Geranyl diphosphate. Dimethylallyl diphosphate + Isopentenyl diphosphate <=> Diphosphate + Geranyl diphosphate (R01658, EC 2.5.1.1). Catalysed by farnesyl diphosphate synthase: fdps (103388252); geranylgeranyl diphosphate synthase, type III: ggps1 (103387619).
(2) Geranyl diphosphate + Isopentenyl diphosphate <=> trans,trans-Farnesyl diphosphate. Geranyl diphosphate + Isopentenyl diphosphate <=> Diphosphate + trans,trans-Farnesyl diphosphate (R02003, EC 2.5.1.10). Catalysed by farnesyl diphosphate synthase: fdps; geranylgeranyl diphosphate synthase, type III: ggps1.
(3) trans,trans-Farnesyl diphosphate + Isopentenyl diphosphate <=> Geranylgeranyl diphosphate. trans,trans-Farnesyl diphosphate + Isopentenyl diphosphate <=> Diphosphate + Geranylgeranyl diphosphate (R02061, EC 2.5.1.29). Catalysed by geranylgeranyl diphosphate synthase, type III: ggps1.

[Ergocalciferol biosynthesis, FPP => ergosterol/ergocalciferol (module M00102, partly present)]
(1) trans,trans-Farnesyl diphosphate <=> Presqualene diphosphate. 2 trans,trans-Farnesyl diphosphate <=> Diphosphate + Presqualene diphosphate (R00702, EC 2.5.1.21). Catalysed by farnesyl-diphosphate farnesyltransferase: fdft1 (103380825).
(2) Presqualene diphosphate <=> Squalene. Presqualene diphosphate + NADPH + H+ <=> Diphosphate + Squalene + NADP+ (R02872, EC 2.5.1.21). Catalysed by farnesyl-diphosphate farnesyltransferase: fdft1.
(3) Squalene <=> (S)-2,3-Epoxysqualene. Squalene + Oxygen + [Reduced NADPH---hemoprotein reductase] <=> (S)-2,3-Epoxysqualene + [Oxidized NADPH---hemoprotein reductase] + H2O (R02874, EC 1.14.14.17). Catalysed by squalene monooxygenase: sqlea (103388631).
(4) (S)-2,3-Epoxysqualene <=> Lanosterol (R03199, EC 5.4.99.7). Catalysed by lanosterol synthase: lss (103392388).
(5) Lanosterol <=> 4,4-Dimethyl-5alpha-cholesta-8,14,24-trien-3beta-ol. Lanosterol + 3 [Reduced NADPH---hemoprotein reductase] + 3 Oxygen <=> 4,4-Dimethyl-5alpha-cholesta-8,14,24-trien-3beta-ol + Formate + 3 [Oxidized NADPH---hemoprotein reductase] + 4 H2O (R05640, EC 1.14.14.154). Catalysed by sterol 14alpha-demethylase: cyp51a1 (103394548).
(6) 4,4-Dimethyl-5alpha-cholesta-8,14,24-trien-3beta-ol <=> 14-Demethyllanosterol. 14-Demethyllanosterol + NADP+ <=> 4,4-Dimethyl-5alpha-cholesta-8,14,24-trien-3beta-ol + NADPH + H+ (R05639, EC 1.3.1.70). Catalysed by Delta14-sterol reductase: tm7sf2 (103394887); Delta14-sterol reductase (lamin-B receptor): lbr (103380676).
(7) 14-Demethyllanosterol <=> 4alpha-Methylzymosterol-4-carboxylate. 14-Demethyllanosterol + 6 Ferrocytochrome b5 + 3 Oxygen + 6 H+ <=> 4alpha-Methylzymosterol-4-carboxylate + 6 Ferricytochrome b5 + 4 H2O (R07509, EC 1.14.18.9). Catalysed by methylsterol monooxygenase: msmo1 (103384085).
(8) 4alpha-Methylzymosterol-4-carboxylate <=> 3-Keto-4-methylzymosterol. 4alpha-Methylzymosterol-4-carboxylate + NADP+ <=> 3-Keto-4-methylzymosterol + NADPH + H+ + CO2 (R07494, EC 1.1.1.170). Catalysed by sterol-4alpha-carboxylate 3-dehydrogenase (decarboxylating): nsdhl (103391149).
(9) 3-Keto-4-methylzymosterol <=> 4alpha-Methylzymosterol. 3-Keto-4-methylzymosterol + NADPH + H+ <=> 4alpha-Methylzymosterol + NADP+ (R07495, EC 1.1.1.270). Catalysed by 17beta-estradiol 17-dehydrogenase / 3beta-hydroxysteroid 3-dehydrogenase: 103376747.
(10) 4alpha-Methylzymosterol <=> 4alpha-Carboxy-5alpha-cholesta-8,24-dien-3beta-ol. 4alpha-Methylzymosterol + 6 Ferrocytochrome b5 + 3 Oxygen + 6 H+ <=> 4alpha-Carboxy-5alpha-cholesta-8,24-dien-3beta-ol + 6 Ferricytochrome b5 + 4 H2O (R12403, EC 1.14.18.9). Catalysed by methylsterol monooxygenase: msmo1.
(11) 4alpha-Carboxy-5alpha-cholesta-8,24-dien-3beta-ol <=> Zymosterone. 4alpha-Carboxy-5alpha-cholesta-8,24-dien-3beta-ol + NADP+ <=> Zymosterone + NADPH + H+ + CO2 (R12404, EC 1.1.1.170). Catalysed by sterol-4alpha-carboxylate 3-dehydrogenase (decarboxylating): nsdhl.
(12) Zymosterone <=> Zymosterol. Zymosterone + NADPH + H+ <=> Zymosterol + NADP+ (R12405, EC 1.1.1.270). Catalysed by 17beta-estradiol 17-dehydrogenase / 3beta-hydroxysteroid 3-dehydrogenase: 103376747.
(13) Zymosterol <=> Fecosterol. Reaction R04427. No gene is listed for this step.
(14) Fecosterol => Episterol. Reaction R07497. No gene is listed for this step.
(15) Episterol <=> 5-Dehydroepisterol. Episterol + 2 Ferrocytochrome b5 + Oxygen + 2 H+ <=> 5-Dehydroepisterol + 2 Ferricytochrome b5 + 2 H2O (R07491, EC 1.14.19.20). Catalysed by Delta7-sterol 5-desaturase: sc5d (103395378).
(16) 5-Dehydroepisterol <=> Ergosta-5,7,22,24(28)-tetraen-3beta-ol. Reaction R07506. No gene is listed for this step.
(17) Ergosta-5,7,22,24(28)-tetraen-3beta-ol <=> Ergosterol. Reaction R05641. No gene is listed for this step.
(18) Ergosterol => Vitamin D2. Ergosterol + hn <=> Vitamin D2 (R03677). Non-enzymatic.

[Photorespiration (module M00532, partly present)]
(1) D-Ribulose 1,5-bisphosphate <=> 2-Phosphoglycolate + 3-Phospho-D-glycerate. Reaction R03140. No gene is listed for this step.
(2) 2-Phosphoglycolate <=> Glycolate. 2-Phosphoglycolate + H2O <=> Glycolate + Orthophosphate (R01334, EC 3.1.3.18). Catalysed by phosphoglycolate phosphatase: pgp (103382320).
(3) Glycolate + Oxygen <=> Glyoxylate + Hydrogen peroxide (R00475, EC 1.1.3.15). Catalysed by (S)-2-hydroxy-acid oxidase: hao2 (103391996), hao1 (103393510).
(4) Hydrogen peroxide <=> Oxygen. 2 Hydrogen peroxide <=> Oxygen + 2 H2O (R00009, EC 1.11.1.6). Catalysed by catalase: cat (103379953).
(5) From the product of step 3: Glyoxylate + L-Glutamate <=> 2-Oxoglutarate + Glycine. Glycine + 2-Oxoglutarate <=> Glyoxylate + L-Glutamate (R00372, EC 2.6.1.44). Catalysed by alanine-glyoxylate transaminase / (R)-3-amino-2-methylpropionate-pyruvate transaminase: agxt2 (103390290); alanine-glyoxylate transaminase / serine-glyoxylate transaminase / serine-pyruvate transaminase: agxta (103376812), agxtb (103396059).
* Alternative to step 5: Glyoxylate => Glycine. L-Alanine + Glyoxylate <=> Pyruvate + Glycine (R00369, EC 2.6.1.44). Catalysed by alanine-glyoxylate transaminase / (R)-3-amino-2-methylpropionate-pyruvate transaminase: agxt2; alanine-glyoxylate transaminase / serine-glyoxylate transaminase / serine-pyruvate transaminase: agxta, agxtb.
(6) Glycine <=> L-Serine. 5,10-Methylenetetrahydrofolate + Glycine + H2O <=> Tetrahydrofolate + L-Serine (R00945, EC 2.1.2.1). Catalysed by glycine hydroxymethyltransferase: shmt2 (103386407), shmt1 (103393339).
(7) L-Serine + Glyoxylate <=> Hydroxypyruvate + Glycine (R00588, EC 2.6.1.45). Catalysed by alanine-glyoxylate transaminase / serine-glyoxylate transaminase / serine-pyruvate transaminase: agxta, agxtb.
(8) Hydroxypyruvate <=> D-Glycerate. D-Glycerate + NAD+ <=> Hydroxypyruvate + NADH + H+ (R01388, EC 1.1.1.81). Catalysed by glyoxylate/hydroxypyruvate reductase: grhprb (103383717), grhpra (103390973). Alternatively: D-Glycerate + NADP+ <=> Hydroxypyruvate + NADPH + H+ (R01392, EC 1.1.1.79, 1.1.1.81). Catalysed by glyoxylate/hydroxypyruvate reductase: grhprb, grhpra.
(9) D-Glycerate <=> 3-Phospho-D-glycerate. Reaction R01514. No gene is listed for this step.
(10) From the product of step 7: Glycine <=> Ammonia. Glycine + Tetrahydrofolate + NAD+ <=> 5,10-Methylenetetrahydrofolate + Ammonia + CO2 + NADH + H+ (R01221, EC 1.4.1.27). Catalysed by glycine cleavage system P protein (glycine dehydrogenase): gldc (103397551), 103397595; dihydrolipoyl dehydrogenase: dld (103379900); glycine cleavage system T protein (aminomethyltransferase): amt (103384987); glycine cleavage system H protein: 103380081, gcshb (103398420).

[Ornithine-ammonia cycle (module M00978, partly present)]
(1) Ammonia <=> L-Glutamine. ATP + L-Glutamate + Ammonia <=> ADP + Orthophosphate + L-Glutamine (R00253, EC 6.3.1.2). Catalysed by glutamine synthetase: 103383681, 103389196, glula (103396164).
(2) L-Glutamine <=> Carbamoyl phosphate. 2 ATP + L-Glutamine + HCO3- + H2O <=> 2 ADP + Orthophosphate + L-Glutamate + Carbamoyl phosphate (R00575, EC 6.3.5.5). Catalysed by carbamoyl-phosphate synthase / aspartate carbamoyltransferase / dihydroorotase: cad (103381268).
(3) Carbamoyl phosphate <=> L-Citrulline. Carbamoyl phosphate + L-Ornithine <=> Orthophosphate + L-Citrulline (R01398, EC 2.1.3.3). Catalysed by ornithine carbamoyltransferase: otc (103391670).
(4) L-Citrulline <=> N-(L-Arginino)succinate. ATP + L-Citrulline + L-Aspartate <=> AMP + Diphosphate + N-(L-Arginino)succinate (R01954, EC 6.3.4.5). Catalysed by argininosuccinate synthase: ass1 (103390243).
(5) N-(L-Arginino)succinate <=> L-Arginine. N-(L-Arginino)succinate <=> Fumarate + L-Arginine (R01086, EC 4.3.2.1). Catalysed by argininosuccinate lyase: asl (103395455).
(6) L-Arginine <=> CO2 + Ammonia. Reaction R13308. No gene is listed for this step.

[Further reactions]
* Obtusifoliol <=> 4alpha-Methyl-5alpha-ergosta-8,14,24(28)-trien-3beta-ol. Obtusifoliol + 3 [Reduced NADPH---hemoprotein reductase] + 3 Oxygen <=> 4alpha-Methyl-5alpha-ergosta-8,14,24(28)-trien-3beta-ol + Formate + 3 [Oxidized NADPH---hemoprotein reductase] + 4 H2O (R05731, EC 1.14.14.154). Catalysed by sterol 14alpha-demethylase: cyp51a1.
* 4alpha-Methyl-5alpha-ergosta-8,14,24(28)-trien-3beta-ol <=> 4alpha-Methylfecosterol. 4alpha-Methyl-5alpha-ergosta-8,14,24(28)-trien-3beta-ol + NADPH + H+ <=> 4alpha-Methylfecosterol + NADP+ (R07483, EC 1.3.1.70). Catalysed by Delta14-sterol reductase: tm7sf2.
* 4alpha-Methylfecosterol <=> 24-Methylenelophenol (R07484, EC 5.3.3.5). Catalysed by cholestenol Delta-isomerase: ebp (103384544).
* Delta7-Avenasterol <=> 5-Dehydroavenasterol. Delta7-Avenasterol + 2 Ferrocytochrome b5 + Oxygen + 2 H+ <=> 5-Dehydroavenasterol + 2 Ferricytochrome b5 + 2 H2O (R07486, EC 1.14.19.20). Catalysed by Delta7-sterol 5-desaturase: sc5d.
* 5-Dehydroavenasterol <=> Isofucosterol (R07487, EC 1.3.1.21). Catalysed by 7-dehydrocholesterol reductase: dhcr7 (103378635).
* Isofucosterol <=> beta-Sitosterol. Isofucosterol + NADPH + H+ <=> beta-Sitosterol + NADP+ (R07488, EC 1.3.1.-). Catalysed by Delta24-sterol reductase: dhcr24 (103376648).
* 5-Dehydroepisterol <=> 24-Methylenecholesterol (R07492, EC 1.3.1.21). Catalysed by 7-dehydrocholesterol reductase: dhcr7.
* 24-Methylenecholesterol <=> Campesterol. 24-Methylenecholesterol + NADPH + H+ <=> Campesterol + NADP+ (R07493, EC 1.3.1.-). Catalysed by Delta24-sterol reductase: dhcr24.
* OPC8-CoA <=> trans-2-Enoyl-OPC8-CoA. OPC8-CoA + FAD <=> trans-2-Enoyl-OPC8-CoA + FADH2 (R07888, EC 1.3.3.6). Catalysed by acyl-CoA oxidase: acox1 (103383777), acox3 (103391807).
* 3-Oxo-OPC8-CoA <=> OPC6-CoA. OPC6-CoA + Acetyl-CoA <=> CoA + 3-Oxo-OPC8-CoA (R07891, EC 2.3.1.16). Catalysed by acetyl-CoA acyltransferase 1: acaa1.
* OPC6-CoA <=> trans-2-Enoyl-OPC6-CoA. OPC6-CoA + FAD <=> trans-2-Enoyl-OPC6-CoA + FADH2 (R07892, EC 1.3.3.6). Catalysed by acyl-CoA oxidase: acox1, acox3.
* 3-Oxo-OPC6-CoA <=> OPC4-CoA. OPC4-CoA + Acetyl-CoA <=> CoA + 3-Oxo-OPC6-CoA (R07895, EC 2.3.1.16). Catalysed by acetyl-CoA acyltransferase 1: acaa1.
* OPC4-CoA <=> trans-2-Enoyl-OPC4-CoA. OPC4-CoA + FAD <=> trans-2-Enoyl-OPC4-CoA + FADH2 (R07896, EC 1.3.3.6). Catalysed by acyl-CoA oxidase: acox1, acox3.
* 3-Oxo-OPC4-CoA <=> (+)-7-Isojasmonic acid CoA. (+)-7-Isojasmonic acid CoA + Acetyl-CoA <=> CoA + 3-Oxo-OPC4-CoA (R07899, EC 2.3.1.16). Catalysed by acetyl-CoA acyltransferase 1: acaa1.
* 3-Methyl-2-oxobutanoic acid <=> L-Valine. L-Valine + 2-Oxoglutarate <=> 3-Methyl-2-oxobutanoic acid + L-Glutamate (R01214, EC 2.6.1.42). Catalysed by branched-chain amino acid aminotransferase: bcat2 (103392550).
* (S)-3-Methyl-2-oxopentanoic acid <=> L-Isoleucine. L-Isoleucine + 2-Oxoglutarate <=> (S)-3-Methyl-2-oxopentanoic acid + L-Glutamate (R02199, EC 2.6.1.42). Catalysed by branched-chain amino acid aminotransferase: bcat2.
* L-Glutamate <=> L-Glutamyl-tRNA(Glu). tRNA(Glu) + L-Glutamate + ATP <=> L-Glutamyl-tRNA(Glu) + Diphosphate + AMP (R05578, EC 6.1.1.17). Catalysed by glutamyl-tRNA synthetase: ears2 (103383267); bifunctional glutamyl/prolyl-tRNA synthetase: eprs1 (103379294).
* Riboflavin <=> FMN. ATP + Riboflavin <=> ADP + FMN (R00549, EC 2.7.1.26). Catalysed by riboflavin kinase: rfk (103397522), 107990221.
* FMN <=> FAD. ATP + FMN <=> Diphosphate + FAD (R00161, EC 2.7.7.2). Catalysed by FAD synthetase: flad1 (103388225).
* 4-Hydroxybenzoate + all-trans-Polyprenyl diphosphate <=> 4-Hydroxy-3-polyprenylbenzoate. all-trans-Polyprenyl diphosphate + 4-Hydroxybenzoate <=> 4-Hydroxy-3-polyprenylbenzoate + Diphosphate (R05000, EC 2.5.1.39). Catalysed by 4-hydroxybenzoate polyprenyltransferase: coq2 (103397549).
* 2-Methoxy-6-all-trans-polyprenyl-1,4-benzoquinol <=> 5-Methoxy-2-methyl-3-(all-trans-polyprenyl)benzene-1,4-diol. S-Adenosyl-L-methionine + 2-Methoxy-6-all-trans-polyprenyl-1,4-benzoquinol <=> S-Adenosyl-L-homocysteine + 5-Methoxy-2-methyl-3-(all-trans-polyprenyl)benzene-1,4-diol (R09737, EC 2.1.1.201). Catalysed by 2-methoxy-6-polyprenyl-1,4-benzoquinol methylase: coq5 (103397881).
* 5-Methoxy-2-methyl-3-(all-trans-polyprenyl)benzene-1,4-diol <=> 3-Demethylubiquinol. 5-Methoxy-2-methyl-3-(all-trans-polyprenyl)benzene-1,4-diol + Reduced acceptor + Oxygen <=> 3-Demethylubiquinol + Acceptor + H2O (R12067, EC 1.14.99.60). Catalysed by 3-demethoxyubiquinol 3-hydroxylase: coq7 (103384063).
* D-Fructose 6-phosphate <=> D-Mannose 6-phosphate. D-Mannose 6-phosphate <=> D-Fructose 6-phosphate (R00772, EC 5.3.1.8). Catalysed by mannose-6-phosphate isomerase: mpi (103379910).
* D-Mannose 6-phosphate <=> D-Mannose 1-phosphate (R01818, EC 5.4.2.8). Catalysed by phosphomannomutase: pmm2 (103384318), pmm1 (103393319).
* D-Mannose 1-phosphate <=> GDP-mannose. GTP + D-Mannose 1-phosphate <=> Diphosphate + GDP-mannose (R00885, EC 2.7.7.13). Catalysed by mannose-1-phosphate guanylyltransferase: gmppb (103386665), gmppaa (103392307).
* L-Galactose <=> L-Galactono-1,4-lactone. L-Galactose + NAD+ <=> L-Galactono-1,4-lactone + NADH + H+ (R07675, EC 1.1.1.122). Catalysed by D-threo-aldose 1-dehydrogenase: hsd17b14 (103392551).
* L-Methionine <=> S-Adenosyl-L-methionine. Orthophosphate + Diphosphate + S-Adenosyl-L-methionine <=> ATP + L-Methionine + H2O (R00177, EC 2.5.1.6). Catalysed by S-adenosylmethionine synthetase: 103381618, mat1a (103387328), mat2aa (103390482), mat2b (103391936).
* L-Tryptophan <=> Tryptamine. L-Tryptophan <=> Tryptamine + CO2 (R00685, EC 4.1.1.105, 4.1.1.28). Catalysed by aromatic-L-amino-acid/L-tryptophan decarboxylase: ddc (103388766).
* Acetyl-CoA + Oxaloacetate <=> Citrate. Citrate + CoA <=> Acetyl-CoA + H2O + Oxaloacetate (R00351, EC 2.3.3.1). Catalysed by citrate synthase: cs (103385252).
* (S)-Malate <=> Oxaloacetate. (S)-Malate + NAD+ <=> Oxaloacetate + NADH + H+ (R00342, EC 1.1.1.37). Catalysed by malate dehydrogenase: 103383894, 103386933; malate dehydrogenase: mdh2 (103388600).
* Amylose <=> Starch (R02110, EC 2.4.1.18). Catalysed by 1,4-alpha-glucan branching enzyme: gbe1b (103378157).
* L-Aspartate <=> beta-Alanine. L-Aspartate <=> beta-Alanine + CO2 (R00489, EC 4.1.1.11, 4.1.1.15). Catalysed by glutamate decarboxylase: gad2 (103377304), gad1 (103392101), 103396248; sulfinoalanine decarboxylase / aspartate 1-decarboxylase: csad (103385134).
* dTDP-glucose <=> dTDP-4-oxo-6-deoxy-D-glucose. dTDP-glucose <=> dTDP-4-oxo-6-deoxy-D-glucose + H2O (R06513, EC 4.2.1.46). Catalysed by dTDP-glucose 4,6-dehydratase: tgds (103389313).
* Phenylpyruvate <=> L-Phenylalanine. L-Phenylalanine + 2-Oxoglutarate <=> Phenylpyruvate + L-Glutamate (R00694, EC 2.6.1.1, 2.6.1.5). Catalysed by tyrosine aminotransferase: tat (103379743); aspartate aminotransferase, cytoplasmic: 103383201, got1 (103387296), got1l1 (103398149); aspartate aminotransferase, mitochondrial: got2 (103378881).
* 24-Methylenecholesterol <=> 24-epi-Campesterol. 24-Methylenecholesterol + NADPH + H+ <=> 24-epi-Campesterol + NADP+ (R11096, EC 1.3.1.-). Catalysed by Delta24-sterol reductase: dhcr24.
* trans,trans-Farnesyl diphosphate <=> ditrans,polycis-Polyprenyl diphosphate. trans,trans-Farnesyl diphosphate + n Isopentenyl diphosphate <=> ditrans,polycis-Polyprenyl diphosphate + n Diphosphate (R05556, EC 2.5.1.87). Catalysed by ditrans,polycis-polyprenyl diphosphate synthase: dhdds (103388088); dehydrodolichyl diphosphate syntase complex subunit NUS1: nus1 (103380613).
* trans,trans-Farnesyl diphosphate <=> all-trans-Decaprenyl diphosphate. trans,trans-Farnesyl diphosphate + 7 Isopentenyl diphosphate <=> all-trans-Decaprenyl diphosphate + 7 Diphosphate (R09249, EC 2.5.1.91). Catalysed by decaprenyl-diphosphate synthase subunit 1: pdss1 (103377349); decaprenyl-diphosphate synthase subunit 2: pdss2 (103383680).
* trans,trans-Farnesyl diphosphate <=> S-Farnesyl protein. trans,trans-Farnesyl diphosphate + Protein-cysteine <=> S-Farnesyl protein + Diphosphate (R09844, EC 2.5.1.58). Catalysed by protein farnesyltransferase subunit beta: fntb (103381205); protein farnesyltransferase/geranylgeranyltransferase type-1 subunit alpha: fnta (103391301).
* S-Farnesyl protein <=> Protein C-terminal S-farnesyl-L-cysteine. S-Farnesyl protein + H2O <=> Protein C-terminal S-farnesyl-L-cysteine + Peptide (R09845, EC 3.4.24.84). Catalysed by STE24 endopeptidase: zmpste24 (103378190); intramembrane prenyl-peptidase: rce1a (103385544).
* Protein C-terminal S-farnesyl-L-cysteine <=> Protein C-terminal S-farnesyl-L-cysteine methyl ester. S-Adenosyl-L-methionine + Protein C-terminal S-farnesyl-L-cysteine <=> S-Adenosyl-L-homocysteine + Protein C-terminal S-farnesyl-L-cysteine methyl ester (R04496, EC 2.1.1.100). Catalysed by protein-S-isoprenylcysteine O-methyltransferase: icmt (103384860).
* Farnesylcysteine <=> 2-trans,6-trans-Farnesal. Farnesylcysteine + Oxygen + H2O <=> 2-trans,6-trans-Farnesal + L-Cysteine + Hydrogen peroxide (R09562, EC 1.8.3.5, 1.8.3.6). Catalysed by prenylcysteine oxidase / farnesylcysteine lyase: pcyox1 (103390492), pcyox1l (103395449).
* Lanosterol <=> 4,4-Dimethyl-5alpha-cholesta-8,14,24-trien-3beta-ol. Lanosterol + 6 Reduced ferredoxin + 6 H+ + 3 Oxygen <=> 4,4-Dimethyl-5alpha-cholesta-8,14,24-trien-3beta-ol + Formate + 6 Oxidized ferredoxin + 4 H2O (R12323, EC 1.14.15.36). Catalysed by sterol 14alpha-demethylase: cyp51a1.
* Zymosterol <=> 5alpha-Cholest-8-en-3beta-ol. Zymosterol + NADPH + H+ <=> 5alpha-Cholest-8-en-3beta-ol + NADP+ (R07498, EC 1.3.1.72). Catalysed by Delta24-sterol reductase: dhcr24.
* Acyl-carrier protein + Malonyl-CoA <=> Malonyl-[acyl-carrier protein]. Malonyl-CoA + Acyl-carrier protein <=> CoA + Malonyl-[acyl-carrier protein] (R01626, EC 2.3.1.39). Catalysed by [acyl-carrier-protein] S-malonyltransferase: mcat (103382692).
* Acetyl-CoA + Oxaloacetate <=> Citrate. ATP + Citrate + CoA <=> ADP + Orthophosphate + Acetyl-CoA + Oxaloacetate (R00352, EC 2.3.3.8). Catalysed by ATP citrate (pro-S)-lyase: aclyb (103381466), aclya (103393105).
* Acetyl-CoA <=> Malonyl-CoA. ATP + Acetyl-CoA + HCO3- <=> ADP + Orthophosphate + Malonyl-CoA (R00742, EC 6.4.1.2). Catalysed by acetyl-CoA carboxylase / biotin carboxylase 2: 103397308; acetyl-CoA carboxylase / biotin carboxylase 1: 103394780.
* Acetaldehyde <=> Acetate. Acetaldehyde + NAD+ + H2O <=> Acetate + NADH + H+ (R00710, EC 1.2.1.3). Catalysed by aldehyde dehydrogenase (NAD+): 103377642, aldh3a2a (103377643), aldh2 (103388719), aldh16a1 (103393714), aldh3a2b (103395474); aldehyde dehydrogenase family 9 member A1: aldh9a1b (103395824), 103398401; aldehyde dehydrogenase family 7 member A1: aldh7a1 (103393055).
* Acetate <=> Acetyl-CoA. ATP + Acetate + CoA <=> AMP + Diphosphate + Acetyl-CoA (R00235, EC 6.2.1.1). Catalysed by acetyl-CoA synthetase: acss2 (103384542), acss2l (103396535), acss1 (103398666).
* Propanoyl-CoA + Acetyl-CoA <=> 2-Methylacetoacetyl-CoA. Propanoyl-CoA + Acetyl-CoA <=> CoA + 2-Methylacetoacetyl-CoA (R00927, EC 2.3.1.16). Catalysed by acetyl-CoA acyltransferase 2: 103397146, acaa2; acetyl-CoA acyltransferase: hadhb; acetyl-CoA acyltransferase 1: acaa1.
* cis-beta-D-Glucosyl-2-hydroxycinnamate <=> cis-2-Hydroxycinnamate. cis-beta-D-Glucosyl-2-hydroxycinnamate + H2O <=> cis-2-Hydroxycinnamate + D-Glucose (R04998, EC 3.2.1.21). Catalysed by beta-glucosidase: gba3 (103390561).
* Acetaldehyde <=> Acetate. Acetaldehyde + NADP+ + H2O <=> Acetate + NADPH + H+ (R00711, EC 1.2.1.5). Catalysed by aldehyde dehydrogenase (NAD(P)+): aldh3b1 (103393585), aldh3b4 (103397337).
* Very-long-chain acyl-CoA + Malonyl-CoA <=> Very-long-chain 3-oxoacyl-CoA. Very-long-chain acyl-CoA + Malonyl-CoA <=> Very-long-chain 3-oxoacyl-CoA + CO2 + CoA (R10825, EC 2.3.1.199). Catalysed by elongation of very long chain fatty acids protein 6: 103387156; elongation of very long chain fatty acids protein 5: elovl5 (103387417); elongation of very long chain fatty acids protein 4: elovl4a (103388604), elovl8b (103393619); elongation of very long chain fatty acids protein 7: 103397061, elovl7a (103398294).
* Malonyl-CoA <=> Dodecanoyl-[acyl-carrier protein]. Malonyl-CoA + Acetyl-CoA <=> Dodecanoyl-[acyl-carrier protein] (R11671). Catalysed by [acyl-carrier-protein] S-malonyltransferase: mcat.
* 4-Hydroxybenzoate + all-trans-Nonaprenyl diphosphate <=> 3-Nonaprenyl-4-hydroxybenzoate. all-trans-Nonaprenyl diphosphate + 4-Hydroxybenzoate <=> Diphosphate + 3-Nonaprenyl-4-hydroxybenzoate (R07273, EC 2.5.1.39). Catalysed by 4-hydroxybenzoate polyprenyltransferase: coq2.
* (9Z,12Z,15Z)-Octadecatrienoic acid <=> Stearidonic acid. (9Z,12Z,15Z)-Octadecatrienoic acid + Reduced acceptor + Oxygen <=> Stearidonic acid + Acceptor + 2 H2O (R07861, EC 1.14.19.-). Catalysed by acyl-CoA 6-desaturase (Delta-6 desaturase): fads2 (103380276).
* L-Aspartate <=> Oxaloacetate. L-Aspartate + 2-Oxoglutarate <=> Oxaloacetate + L-Glutamate (R00355, EC 2.6.1.1). Catalysed by aspartate aminotransferase, cytoplasmic: 103383201, got1, got1l1; aspartate aminotransferase, mitochondrial: got2.
* Pyruvate <=> Phosphoenolpyruvate. ATP + Pyruvate <=> ADP + Phosphoenolpyruvate (R00200, EC 2.7.1.40). Catalysed by pyruvate kinase: pkma (103378982), pkmb (103380453), pklr (103388276).
* Pyruvate <=> Acetyl-CoA. Pyruvate + CoA + NAD+ <=> Acetyl-CoA + CO2 + NADH + H+ (R00209, EC 1.2.1.104). Catalysed by pyruvate dehydrogenase E1 component subunit alpha: pdha1b (103377168), pdha1a (103395466); pyruvate dehydrogenase E1 component subunit beta: pdhb (103386672); dihydrolipoyl dehydrogenase: dld; pyruvate dehydrogenase E2 component (dihydrolipoyllysine-residue acetyltransferase): dlat (103395683).
